Nicotinate and nicotinamide metabolism in Lacticaseibacillus rhamnosus
Subsystem of Lactobacillus rhamnosus strain Lrh46 (Tjmoutinho/Lactobacillus), a genome-scale metabolic model of Lacticaseibacillus rhamnosus. It holds 10 reactions and 9 genes.
The model file names no subsystems; reactions are grouped by the subsystem or pathway that their identifiers have in BiGG, VMH, KEGG or MetaCyc, so a group may be only a fragment of its pathway.

1. N-Ribosylnicotinamide:orthophosphate ribosyltransferase, EC 2.4.2.1
   Phosphate + N-Ribosylnicotinamide <=> H+ + Nicotinamide + Ribose 1-phosphate  (cytosol)
   Genes: 47715_._281_._peg_._1917

2. Nicotinamide amidohydrolase, EC 3.5.1.19, 3.5.1.4
   H2O + Nicotinamide => NH3 + Niacin  (cytosol)
   Genes: 47715_._281_._peg_._70

3. Nicotinate D-ribonucleoside:orthophosphate ribosyltransferase, EC 2.4.2.1
   Phosphate + Nicotinate D-ribonucleoside <=> H+ + Niacin + Ribose 1-phosphate  (cytosol)
   Genes: 47715_._281_._peg_._1917

4. Nicotinate D-ribonucleotide:diphosphate phosphoribosyltransferase, EC 2.4.2.11
   PPi + Nicotinate ribonucleotide <=> PRPP + Niacin  (cytosol)
   Genes: 47715_._281_._peg_._3026 or 47715_._281_._peg_._71

5. Nicotinate-nucleotide:pyrophosphate phosphoribosyltransferase (carboxylating), EC 2.4.2.19
   H+ + PRPP + Quinolinate => CO2 + PPi + Nicotinate ribonucleotide  (cytosol)
   Genes: 47715_._281_._peg_._251

6. ATP:nicotinamide-nucleotide adenylyltransferase, EC 2.7.7.1, 2.7.7.18
   ATP + Nicotinate ribonucleotide <=> PPi + Deamido-NAD  (cytosol)
   Genes: 47715_._281_._peg_._317 or 47715_._281_._peg_._317

7. deamido-NAD+:ammonia ligase (AMP-forming), EC 6.3.1.5, 6.3.5.1
   ATP + NH3 + Deamido-NAD => NAD + PPi + AMP + 2 H+  (cytosol)
   Genes: 47715_._281_._peg_._3024

8. ATP:N-ribosylnicotinamide 5'-phosphotransferase, EC 2.7.1.22
   ATP + N-Ribosylnicotinamide <=> ADP + H+ + Nicotinamide ribonucleotide  (cytosol)
   Genes: 47715_._281_._peg_._1791

9. ATP:nicotinamide-nucleotide adenylyltransferase, EC 2.7.7.1, 2.7.7.18
   ATP + Nicotinamide ribonucleotide <=> NAD + PPi  (cytosol)
   Genes: 47715_._281_._peg_._317

10. ATP:NAD+ 2'-phosphotransferase, EC 2.7.1.23
   ATP + NAD <=> NADP + ADP + H+  (cytosol)
   Genes: 47715_._281_._peg_._2375

Genes: 47715_._281_._peg_._251, 47715_._281_._peg_._70, 47715_._281_._peg_._317, 47715_._281_._peg_._1917, 47715_._281_._peg_._3026, 47715_._281_._peg_._71, 47715_._281_._peg_._1791, 47715_._281_._peg_._2375, 47715_._281_._peg_._3024